One subsystem of Path2Models BMID000000142153, a genome-scale metabolic model of Felis catus: 3 reactions and 4 genes.
The model assigns no subsystems; reactions are grouped by the KEGG pathway of their KEGG reaction, so a group may be only a fragment of its pathway. Arrows are two-way because the pipeline did not curate directions.

1. L-Valine:2-oxoglutarate aminotransferase, EC 2.6.1.42, 2.6.1.6
   3-methyl-2-oxobutanoate + L-glutamate <=> L-valine zwitterion + 2-oxoglutarate  (intracellular)
   Genes: BCAT2 or BCAT1
   KEGG R01214

2. L-Isoleucine:2-oxoglutarate aminotransferase, EC 2.6.1.42, 2.6.1.67
   2-oxoglutarate + L-isoleucine zwitterion <=> (S)-3-methyl-2-oxovalerate + L-glutamate  (intracellular)
   Genes: BCAT2 or BCAT1 or 101100400 or IL4I1
   KEGG R02199

3. L-Leucine:2-oxoglutarate aminotransferase, EC 2.6.1.42, 2.6.1.6, 2.6.1.67
   4-methyl-2-oxopentanoate + L-glutamate <=> L-leucine zwitterion + 2-oxoglutarate  (intracellular)
   Genes: BCAT2 or BCAT1
   KEGG R01090

Subsystem: Glucosinolate biosynthesis